Citric acid cycle in Bacillus thuringiensis serovar monterrey BGSC 4AJ1
Subsystem of AGORA2 Bacillus thuringiensis serovar monterrey BGSC 4AJ1, a genome-scale metabolic model of Bacillus thuringiensis serovar monterrey BGSC 4AJ1, version 2.01. It holds 24 reactions and 21 genes.

1. succinate dehyrdogenase, EC 1.3.99.1
   FADH2 + Ubiquinone-8 <-> FAD + Ubiquinol-8  (cytosol)
   Genes: (BTHUR0007_RS21475 and BTHUR0007_RS21480) or BTHUR0007_RS21470

2. 3-Carboxy-1-hydroxypropyl-ThPP:lipoamide, EC 1.2.4.2
   3-Carboxy-1-hydroxypropyl-ThPP + lipoamide <-> S-Succinyldihydrolipoamide + Thiamine diphosphate  (cytosol)
   Genes: 527022.3.3700_12.peg or 527022.3.3701_11.peg

3. 2-oxoglutarate dehydrogenase, EC 1.2.4.2
   2-Oxoglutarate + H+ + Thiamine diphosphate -> 3-Carboxy-1-hydroxypropyl-ThPP + CO2  (cytosol)
   Genes: 527022.3.3700_12.peg or 527022.3.3701_11.peg

4. Aconitase, EC 4.2.1.3
   Citrate <-> Isocitrate  (cytosol)

5. aconitase (half-reaction B, Isocitrate hydro-lyase), EC 4.2.1.3
   cis-Aconitate + H2O <-> Isocitrate  (cytosol)
   Genes: BTHUR0007_RS17185 and BTHUR0007_RS17185

6. Isocitrate Dehydrogenase (NADP), EC 1.1.1.42
   Isocitrate + NADP+ -> 2-Oxoglutarate + CO2 + NADPH  (cytosol)
   Genes: 527022.3.804_7.peg

7. Isocitrate lyase, EC 4.1.3.1
   Isocitrate -> glyoxylate + Succinate  (cytosol)
   Genes: 527022.3.3539_41.peg

8. succinate dehydrogenase, EC 1.3.5.2
   FAD + Succinate <-> FADH2 + Fumarate  (cytosol)

9. fumarate reductase, EC 1.3.99.1
   Fumarate + Ubiquinol-8 -> Ubiquinone-8 + Succinate  (cytosol)

10. succinate dehydrogenase (irreversible), EC 1.3.5.2
   Ubiquinone-8 + Succinate -> Fumarate + Ubiquinol-8  (cytosol)
   Genes: 527022.3.507_32.peg or 527022.3.508_27.peg or 527022.3.509_28.peg

11. Fumarase, EC 4.2.1.2
   Fumarate + H2O <-> L-malate  (cytosol)
   Genes: 527022.3.1910_34.peg or 527022.3.4069_36.peg

12. (S)-Malate:FAD oxidoreductase, irreversible
   FAD + L-malate -> FADH2 + Oxaloacetate  (cytosol)
   Genes: BTHUR0007_RS14075

13. citrate synthase, EC 2.3.3.1, 2.3.3.16, 2.3.3.3
   Acetyl-CoA + H2O + Oxaloacetate -> Citrate + CoA + H+  (cytosol)

14. aconitase (half-reaction A, Citrate hydro-lyase), EC 4.2.1.3
   Citrate <-> cis-Aconitate + H2O  (cytosol)
   Genes: BTHUR0007_RS17185 and BTHUR0007_RS17185

15. Citrate Lyase, EC 4.1.3.6
   Citrate -> Acetate + Oxaloacetate  (cytosol)

16. Malate Dehydrogenase, EC 1.1.1.299, 1.1.1.37
   L-malate + NAD+ <-> H+ + NADH + Oxaloacetate  (cytosol)
   Genes: 527022.3.805_38.peg

17. Oxaloacetate synthase, reversible, EC 2.3.3.1, 2.3.3.3, 4.1.3.7
   Citrate + CoA + H+ <-> Acetyl-CoA + H2O + Oxaloacetate  (cytosol)
   Genes: 527022.3.803.peg

18. phosphoenolpyruvate carboxykinase, EC 4.1.1.49
   ATP + Oxaloacetate -> ADP + CO2 + Phosphoenolpyruvate  (cytosol)
   Genes: BTHUR0007_RS23690

19. Malate dehydrogenase (ubiquinone 8 as acceptor), EC 1.1.5.4
   L-malate + Ubiquinone-8 -> Oxaloacetate + Ubiquinol-8  (cytosol)
   Genes: 527022.3.5583_40.peg

20. Malate dehydrogenase (menaquinone 8 as acceptor), EC 1.1.5.4
   L-malate + Menaquinone 8 -> Menaquinol 8 + Oxaloacetate  (cytosol)
   Genes: 527022.3.5583_40.peg

21. malic enzyme (NAD), EC 1.1.1.38
   L-malate + NAD+ -> CO2 + NADH + Pyruvate  (cytosol)
   Genes: BTHUR0007_RS08550

22. succinate dehydrogenase (irreversible) (menaquinone8)
   Menaquinone 8 + Succinate -> Fumarate + Menaquinol 8  (cytosol)
   Genes: 527022.3.507_32.peg or 527022.3.508_27.peg or 527022.3.509_28.peg

23. succinyl-CoA synthetase (ADP-forming), EC 6.2.1.5
   ATP + CoA + Succinate <-> ADP + phosphate + Succinyl-CoA  (cytosol)
   Genes: 527022.3.6569_20.peg or 527022.3.6570_21.peg

24. succinyl-CoA:enzyme N6-(dihydrolipoyl)lysine S-succinyltransferase, irreversible
   dihydrolipoamide + Succinyl-CoA -> S-Succinyldihydrolipoamide + CoA  (cytosol)
   Genes: 527022.3.3700_12.peg or 527022.3.3701_11.peg